One subsystem of Pelethosoma_sp944332155_corn_gapFilled_adapted (ParkinsonLab/Chicken_microbiome), a genome-scale metabolic model of an organism or community that the file does not name: 4 reactions and 1 gene.

1. D-fructose-1,6-bisphosphate D-glyceraldehyde-3-phosphate-lyase (glycerone-phosphate-forming), EC 4.1.2.13, 4.1.2.7
   D-fructose-1,6-bisphosphate ⇌ Glyceraldehyde3-phosphate + Glycerone-phosphate  (cytosol)
   Genes: k141_248_25111_25962

2. Sedoheptulose 1,7-bisphosphate D-glyceraldehyde-3-phosphate-lyase, EC 4.1.2.13, 4.1.2.7
   Sedoheptulose 1,7-bisphosphate ⇌ D-Erythrose4-phosphate + Glycerone-phosphate  (cytosol)
   Genes: k141_248_25111_25962

3. D-Fructose 1-phosphate D-glyceraldehyde-3-phosphate-lyase, EC 4.1.2.13, 4.1.2.7
   D-fructose-1-phosphate ⇌ D-Glyceraldehyde + Glycerone-phosphate  (cytosol)
   Genes: k141_248_25111_25962

4. beta-D-fructose-1,6-bisphosphate D-glyceraldehyde-3-phosphate-lyase (glycerone-phosphate-forming), EC 4.1.2.13, 4.1.2.7
   1,6-di-O-phosphonato-beta-D-fructofuranose ⇌ Glyceraldehyde3-phosphate + Glycerone-phosphate  (cytosol)
   Genes: k141_248_25111_25962

Subsystem: sedoheptulose bisphosphate bypass